One subsystem of Lactobacillus sakei strain Probio65 (Tjmoutinho/Lactobacillus), a genome-scale metabolic model of Latilactobacillus sakei: 4 reactions and 6 genes.
The model file names no subsystems; reactions are grouped by the subsystem or pathway that their identifiers have in BiGG, VMH, KEGG or MetaCyc, so a group may be only a fragment of its pathway.

reaction | equation | compartment | EC | gene rule | PMID
Palmitoyl-CoA:retinol O-acyltransferase | Palmitoyl-CoA + Retinol ⇌ CoA + Retinol palmitate | cytosol | 2.3.1.76 | 1599__SBML_DOT5SBML_DOT__peg_._556 | -
Acyl-CoA:retinol O-acyltransferase | Retinol + Acyl-CoA ⇌ CoA + H+ + Retinyl ester | cytosol | 2.3.1.76 | 1599__SBML_DOT5SBML_DOT__peg_._556 | -
Retinol:NAD+ oxidoreductase | NAD + Retinol ⇌ NADH + H+ + Retinal | cytosol | 1.1.1.1, 1.1.1.105 | 1599__SBML_DOT5SBML_DOT__peg_._1214 or 1599__SBML_DOT5SBML_DOT__peg_._144 or 1599__SBML_DOT5SBML_DOT__peg_._1530 or 1599__SBML_DOT5SBML_DOT__peg_._1688 or 1599__SBML_DOT5SBML_DOT__peg_._919 | -
Palmitoyl-CoA:retinol O-acyltransferase | Palmitoyl-CoA + 11-cis-Retinol ⇌ CoA + 11-cis-Retinyl palmitate | cytosol | 2.3.1.76 | 1599__SBML_DOT5SBML_DOT__peg_._556 | -

Genes: 1599__SBML_DOT5SBML_DOT__peg_._556, 1599__SBML_DOT5SBML_DOT__peg_._1214, 1599__SBML_DOT5SBML_DOT__peg_._144, 1599__SBML_DOT5SBML_DOT__peg_._1530, 1599__SBML_DOT5SBML_DOT__peg_._1688, 1599__SBML_DOT5SBML_DOT__peg_._919

Subsystem: Retinol metabolism